One subsystem of Phycisphaera-mikurensis (paromita98/RECONSTRUCTION-OF-GENOME-SCALE-METABOLIC-MODEL), a genome-scale metabolic model of Phycisphaera mikurensis: 30 reactions and 4 genes.

1. hydrogen-peroxide:hydrogen-peroxide oxidoreductase, EC 1.11.1.6, 1.11.1.21
   2 H2O2 => 2 H2O + O2  (cytosol)

2. 2,5-dioxopentanoate:NADP+ 5-oxidoreductase, EC 1.2.1.26
   H2O + NADP + 2,5-Dioxopentanoate <=> 2 H+ + 2-Oxoglutarate + NADPH  (cytosol)
   Genes: NC_017080_1_1053940_1055418 or NC_017080_1_3040676_3042100

3. methanol:hydrogen-peroxide oxidoreductase, EC 1.11.1.6, 1.11.1.21
   H2O2 + Methanol => 2 H2O + Formaldehyde  (cytosol)

4. Acetaldehyde:NAD+ oxidoreductase, EC 1.2.1.3, 1.1.1.70
   H2O + NAD + Acetaldehyde => 2 H+ + NADH + Acetate  (cytosol)
   Genes: NC_017080_1_3040676_3042100

5. Acetate:CoA ligase (AMP-forming), EC 6.2.1.1
   ATP + CoA + Acetate => H+ + AMP + PPi + Acetyl-CoA  (cytosol)
   Genes: NC_017080_1_2663486_2665486

6. ATP:acetate adenylyltransferase, EC 6.2.1.1
   ATP + Acetate => PPi + Acetyl adenylate  (cytosol)
   Genes: NC_017080_1_2663486_2665486

7. acetyl adenylate:CoA acetyltransferase, EC 6.2.1.1
   CoA + Acetyl adenylate => H+ + AMP + Acetyl-CoA  (cytosol)
   Genes: NC_017080_1_2663486_2665486

8. 3-aminopropanal:NAD+ oxidoreductase, EC 1.2.1.3, 1.1.1.70
   2 H+ + NADH + beta-Alanine <=> H2O + NAD + 3-Aminopropanal  (cytosol)
   Genes: NC_017080_1_3040676_3042100

9. D-Glyceraldehyde:NAD+ oxidoreductase, EC 1.2.1.3, 1.1.1.70
   H2O + NAD + D-Glyceraldehyde => 2 H+ + NADH + Glycerate  (cytosol)
   Genes: NC_017080_1_3040676_3042100

10. 4-Aminobutyraldehyde:NAD+ oxidoreductase, EC 1.2.1.3, 1.1.1.70
   H2O + NADP + 4-Aminobutanal => 2 H+ + NADPH + GABA  (cytosol)
   Genes: NC_017080_1_3040676_3042100

11. 4-aminobutanal:NAD+ 1-oxidoreductase, EC 1.2.1.3, 1.1.1.70
   H2O + NAD + 4-Aminobutanal => 2 H+ + NADH + GABA  (cytosol)
   Genes: NC_017080_1_3040676_3042100

12. Hydorogen-peroxide:hydrogen-peroxide oxidoreductase, EC 1.11.1.6
   3 O2 + 2 3-Hydroxyanthranilate => 3 H2O2 + Cinnavalininate  (cytosol)

13. Indole-3-acetaldehyde:NAD+ oxidoreductase, EC 1.2.1.3, 1.1.1.70
   H2O + NAD + Indoleacetaldehyde <=> 2 H+ + NADH + Indoleacetate  (cytosol)
   Genes: NC_017080_1_3040676_3042100

14. 2-Propyn-1-al:NAD+ oxidoreductase, EC 1.2.1.3, 1.1.1.70
   H2O + NAD + 2-Propyn-1-al <=> 2 H+ + NADH + Propynoate  (cytosol)
   Genes: NC_017080_1_3040676_3042100

15. D-Glucuronolactone:NAD+ oxidoreductase, EC 1.2.1.3, 1.1.1.70
   2 H2O + NAD + Glucurone => 3 H+ + NADH + D-Glucarate  (cytosol)
   Genes: NC_017080_1_3040676_3042100

16. 4-Trimethylammoniobutanal:NAD+ 1-oxidoreductase, EC 1.2.1.47
   H2O + NAD + 4-Trimethylammoniobutanal <=> 2 H+ + NADH + gamma-butyrobetaine  (cytosol)
   Genes: NC_017080_1_3040676_3042103

17. 3,4-Dihydroxyphenylacetaldehyde:NAD+ oxidoreductase, EC 1.2.1.3, 1.1.1.70
   H2O + NAD + Protocatechuatealdehyde <=> 2 H+ + NADH + Homoprotocatechuate  (cytosol)
   Genes: NC_017080_1_3040676_3042100

18. (S)-Methylmalonate semialdehyde:NAD+ oxidoreductase, EC 1.2.1.3, 1.1.1.70
   H2O + NAD + 3-Oxo-2-methylpropanoate <=> 2 H+ + NADH + Methylmalonate  (cytosol)
   Genes: NC_017080_1_3040676_3042100

19. Imidazole acetaldehyde:NAD+ oxidoreductase, EC 1.2.1.3, 1.1.1.70
   H2O + NAD + Imidazole acetaldehyde <=> 2 H+ + NADH + 4-Imidazoleacetate  (cytosol)
   Genes: NC_017080_1_3040676_3042100

20. 3alpha,7alpha-Dihydroxy-5beta-cholestan-26-al:NAD+ oxidoreductase, EC 1.2.1.3, 1.1.1.70
   H2O + NAD + 3alpha,7alpha-Dihydroxy-5beta-cholestan-26-al <=> 2 H+ + NADH + 3alpha,7alpha-Dihydroxy-5beta-cholestanate  (cytosol)
   Genes: NC_017080_1_3040676_3042100

21. 3,4-Dihydroxymandelaldehyde:NAD+ oxidoreductase, EC 1.2.1.3, 1.1.1.70
   H2O + NAD + 3,4-Dihydroxymandelaldehyde <=> 2 H+ + NADH + Dihydroxymandelic acid  (cytosol)
   Genes: NC_017080_1_3040676_3042100

22. 3-Methoxy-4-hydroxyphenylglycolaldehyde:NAD+ oxidoreductase, EC 1.2.1.3, 1.1.1.70
   H2O + NAD + 3-Methoxy-4-hydroxyphenylglycolaldehyde <=> 2 H+ + NADH + Vanillylmandelic acid  (cytosol)
   Genes: NC_017080_1_3040676_3042100

23. 5-Hydroxyindoleacetaldehyde:NAD+ oxidoreductase, EC 1.2.1.3, 1.1.1.70
   H2O + NAD + 5-Hydroxyindoleacetaldehyde <=> 2 H+ + NADH + 5-Hydroxyindoleacetate  (cytosol)
   Genes: NC_017080_1_3040676_3042100

24. N4-Acetylaminobutanal:NAD+ oxidoreductase, EC 1.2.1.3, 1.1.1.70
   H2O + NAD + N4-Acetylaminobutanal <=> 2 H+ + NADH + 4-Acetamidobutanoate  (cytosol)
   Genes: NC_017080_1_3040676_3042100

25. Chloroacetaldehyde:NAD+ oxidoreductase, EC 1.2.1.3, 1.1.1.70
   H2O + NAD + 2-Chloroethanal <=> 2 H+ + NADH + Chloroacetic acid  (cytosol)
   Genes: NC_017080_1_3040676_3042100

26. Aldehyde:NAD+ oxidoreductase, EC 1.2.1.3, 1.1.1.70
   H2O + NAD + Perillaldehyde <=> 2 H+ + NADH + Perillic acid  (cytosol)
   Genes: NC_017080_1_3040676_3042100

27. 1-octanal dehydrogenase (NAD+), EC 1.2.1.3, 1.1.1.70
   H2O + NAD + octanal <=> 2 H+ + NADH + octanoate  (cytosol)
   Genes: NC_017080_1_3040676_3042100

28. fatty aldehyde dehydrogenase, EC 1.2.1.3, 1.1.1.70
   H2O + NAD + 1-Octanal <=> 2 H+ + NADH + octanoate  (cytosol)
   Genes: NC_017080_1_3040676_3042100

29. Hydorogen-peroxide:hydrogen-peroxide oxidoreductase, EC 1.11.1.6, 1.11.1.21
   4 O2 + 2 3-Hydroxyanthranilate => 2 H+ + 2 H2O2 + 2 O2- + Cinnavalininate  (cytosol)

30. 3-Butyn-1-al:NAD+ oxidoreductase, EC 1.2.1.3, 1.1.1.70
   H2O + NAD + 3-Butyn-1-al <=> 2 H+ + NADH + 3-Butynoate  (cytosol)
   Genes: NC_017080_1_3040676_3042100

Genes: NC_017080_1_2663486_2665486, NC_017080_1_1053940_1055418, NC_017080_1_3040676_3042100, NC_017080_1_3040676_3042103

Subsystem: ethanol degradation IV